A KEGG organism pathway
Organism: Rhizobiales bacterium NRL2 (Prokaryotes > Bacteria > Alphaproteobacteria > unclassified Rhizobiales)
Projected from a reference pathway through KEGG orthologs, so not all of it need apply to this organism.

Reaction sequence 1
Step 1: Acetyl-CoA + Oxaloacetate <=> Citrate. Citrate + CoA <=> Acetyl-CoA + H2O + Oxaloacetate (R00351, EC 2.3.3.1). Catalysed by citrate synthase: TEF_11050, TEF_17900.
Step 2: Citrate => Isocitrate. Citrate <=> cis-Aconitate + H2O (R01325, EC 4.2.1.3). Catalysed by aconitate hydratase: TEF_08935, TEF_13430. Then: Isocitrate <=> cis-Aconitate + H2O (R01900, EC 4.2.1.3). Catalysed by aconitate hydratase: TEF_08935, TEF_13430. Alternatively: Citrate <=> Isocitrate (R01324, EC 4.2.1.3). Catalysed by aconitate hydratase: TEF_08935, TEF_13430.
Step 3: Isocitrate => 2-Oxoglutarate. Isocitrate + NADP+ <=> Oxalosuccinate + NADPH + H+ (R01899, EC 1.1.1.42). Catalysed by isocitrate dehydrogenase: TEF_03485. Then: Oxalosuccinate <=> 2-Oxoglutarate + CO2 (R00268, EC 1.1.1.42). Catalysed by isocitrate dehydrogenase: TEF_03485. Alternatively: Isocitrate + NADP+ <=> 2-Oxoglutarate + CO2 + NADPH + H+ (R00267, EC 1.1.1.42). Catalysed by isocitrate dehydrogenase: TEF_03485.
Step 4: 2-Oxoglutarate + Enzyme N6-(lipoyl)lysine => [Dihydrolipoyllysine-residue succinyltransferase] S-succinyldihydrolipoyllysine. 2-Oxoglutarate + Thiamin diphosphate <=> 3-Carboxy-1-hydroxypropyl-ThPP + CO2 (R00621, EC 1.2.4.2). Catalysed by 2-oxoglutarate dehydrogenase E1 component: TEF_19570. Then: 3-Carboxy-1-hydroxypropyl-ThPP + Enzyme N6-(lipoyl)lysine <=> [Dihydrolipoyllysine-residue succinyltransferase] S-succinyldihydrolipoyllysine + Thiamin diphosphate (R03316, EC 1.2.4.2). Catalysed by 2-oxoglutarate dehydrogenase E1 component: TEF_19570. Alternatively: 2-Oxoglutarate + Enzyme N6-(lipoyl)lysine <=> [Dihydrolipoyllysine-residue succinyltransferase] S-succinyldihydrolipoyllysine + CO2 (R01700, EC 1.2.4.2). Catalysed by 2-oxoglutarate dehydrogenase E1 component: TEF_19570.
Step 5: [Dihydrolipoyllysine-residue succinyltransferase] S-succinyldihydrolipoyllysine => Succinyl-CoA + Enzyme N6-(dihydrolipoyl)lysine. Succinyl-CoA + Enzyme N6-(dihydrolipoyl)lysine <=> CoA + [Dihydrolipoyllysine-residue succinyltransferase] S-succinyldihydrolipoyllysine (R02570, EC 2.3.1.61). Catalysed by 2-oxoglutarate dehydrogenase E2 component (dihydrolipoamide succinyltransferase): TEF_19575.
Step 6: Enzyme N6-(dihydrolipoyl)lysine => Enzyme N6-(lipoyl)lysine. Enzyme N6-(dihydrolipoyl)lysine + NAD+ <=> Enzyme N6-(lipoyl)lysine + NADH + H+ (R07618, EC 1.8.1.4). Catalysed by dihydrolipoyl dehydrogenase: TEF_09665, TEF_19580.
- Alternative to steps 4-5: 2-Oxoglutarate <=> Succinyl-CoA. 2 Reduced ferredoxin + Succinyl-CoA + CO2 + 2 H+ <=> 2 Oxidized ferredoxin + 2-Oxoglutarate + CoA (R01197, EC 1.2.7.11, 1.2.7.3). Catalysed by 2-oxoglutarate/2-oxoacid ferredoxin oxidoreductase subunit alpha: TEF_16165; 2-oxoglutarate/2-oxoacid ferredoxin oxidoreductase subunit beta: TEF_16160.
Step 7: Succinyl-CoA <=> Succinate. ATP + Succinate + CoA <=> ADP + Orthophosphate + Succinyl-CoA (R00405, EC 6.2.1.5). Catalysed by succinyl-CoA synthetase alpha subunit: TEF_19565; succinyl-CoA synthetase beta subunit: TEF_19560.
Step 8: Succinate <=> Fumarate. Quinone + Succinate <=> Hydroquinone + Fumarate (R02164, EC 1.3.5.1). Catalysed by succinate dehydrogenase flavoprotein subunit: TEF_20230; succinate dehydrogenase iron-sulfur subunit: TEF_20225; succinate dehydrogenase cytochrome b subunit: TEF_20240; succinate dehydrogenase membrane anchor subunit: TEF_20235.
Step 9: Fumarate <=> (S)-Malate. (S)-Malate <=> Fumarate + H2O (R01082, EC 4.2.1.2). Catalysed by fumarate hydratase, class I: TEF_07455; fumarate hydratase, class II: TEF_12945.
Step 10: (S)-Malate <=> Oxaloacetate. (S)-Malate + NAD+ <=> Oxaloacetate + NADH + H+ (R00342, EC 1.1.1.37). Catalysed by malate dehydrogenase: TEF_19555.

Reaction sequence 2
Step 1: Glycerone phosphate <=> D-Glyceraldehyde 3-phosphate. D-Glyceraldehyde 3-phosphate <=> Glycerone phosphate (R01015, EC 5.3.1.1). Catalysed by triosephosphate isomerase (TIM): TEF_11275.
Step 2: D-Glyceraldehyde 3-phosphate <=> 3-Phospho-D-glyceroyl phosphate. D-Glyceraldehyde 3-phosphate + Orthophosphate + NAD+ <=> 3-Phospho-D-glyceroyl phosphate + NADH + H+ (R01061, EC 1.2.1.12, 1.2.1.59). Catalysed by glyceraldehyde 3-phosphate dehydrogenase (phosphorylating): TEF_05670; glyceraldehyde-3-phosphate dehydrogenase (NAD(P)+) (phosphorylating): TEF_02830. Alternatively: D-Glyceraldehyde 3-phosphate + Orthophosphate + NADP+ <=> 3-Phospho-D-glyceroyl phosphate + NADPH + H+ (R01063, EC 1.2.1.59). Catalysed by glyceraldehyde-3-phosphate dehydrogenase (NAD(P)+) (phosphorylating): TEF_02830.
Step 3: 3-Phospho-D-glyceroyl phosphate <=> 3-Phospho-D-glycerate. ATP + 3-Phospho-D-glycerate <=> ADP + 3-Phospho-D-glyceroyl phosphate (R01512, EC 2.7.2.3). Catalysed by phosphoglycerate kinase: pgk (TEF_05665).
Step 4: 3-Phospho-D-glycerate <=> 2-Phospho-D-glycerate. 2-Phospho-D-glycerate <=> 3-Phospho-D-glycerate (R01518, EC 5.4.2.12). Catalysed by 2,3-bisphosphoglycerate-independent phosphoglycerate mutase: TEF_03405.
Step 5: 2-Phospho-D-glycerate <=> Phosphoenolpyruvate. 2-Phospho-D-glycerate <=> Phosphoenolpyruvate + H2O (R00658, EC 4.2.1.11). Catalysed by enolase 1/2/3: TEF_11295.
Step 6: Phosphoenolpyruvate => Pyruvate. ATP + Pyruvate <=> ADP + Phosphoenolpyruvate (R00200, EC 2.7.1.40). Catalysed by pyruvate kinase: TEF_18150.

Reaction sequence 3
Step 1: D-Fructose 6-phosphate + D-Glyceraldehyde 3-phosphate <=> D-Erythrose 4-phosphate + D-Xylulose 5-phosphate (R01067, EC 2.2.1.1). Catalysed by transketolase: TEF_05675.
Step 2: D-Erythrose 4-phosphate + D-Fructose 6-phosphate <=> Sedoheptulose 7-phosphate + D-Glyceraldehyde 3-phosphate. Sedoheptulose 7-phosphate + D-Glyceraldehyde 3-phosphate <=> D-Erythrose 4-phosphate + D-Fructose 6-phosphate (R08575, EC 2.2.1.2). Catalysed by transaldolase: TEF_21265.
Step 3: Sedoheptulose 7-phosphate + D-Glyceraldehyde 3-phosphate <=> D-Ribose 5-phosphate + D-Xylulose 5-phosphate (R01641, EC 2.2.1.1). Catalysed by transketolase: TEF_05675.
Step 4: D-Xylulose 5-phosphate <=> D-Ribulose 5-phosphate. D-Ribulose 5-phosphate <=> D-Xylulose 5-phosphate (R01529, EC 5.1.3.1). Catalysed by ribulose-phosphate 3-epimerase: TEF_07075.
Step 5: D-Ribulose 5-phosphate <=> D-Ribose 5-phosphate. D-Ribose 5-phosphate <=> D-Ribulose 5-phosphate (R01056, EC 5.3.1.6). Catalysed by ribose 5-phosphate isomerase B: TEF_07735.

Reaction sequence 4
Step 1: Glycine + Lipoylprotein <=> [Protein]-S8-aminomethyldihydrolipoyllysine + CO2 (R03425, EC 1.4.4.2). Catalysed by glycine cleavage system P protein (glycine dehydrogenase) subunit 1: TEF_21390; glycine cleavage system P protein (glycine dehydrogenase) subunit 2: TEF_21385.
Step 2: [Protein]-S8-aminomethyldihydrolipoyllysine + Tetrahydrofolate <=> Dihydrolipoylprotein + 5,10-Methylenetetrahydrofolate + Ammonia (R04125, EC 2.1.2.10). Catalysed by glycine cleavage system T protein (aminomethyltransferase): gcvT (TEF_21400).
Step 3: Dihydrolipoylprotein => Lipoylprotein. Dihydrolipoylprotein + NAD+ <=> Lipoylprotein + NADH + H+ (R03815, EC 1.8.1.4). Catalysed by dihydrolipoyl dehydrogenase: TEF_09665, TEF_19580.
Step 4: From the substrate of step 2: Glycine + Tetrahydrofolate => Ammonia + 5,10-Methylenetetrahydrofolate. Glycine + Tetrahydrofolate + NAD+ <=> 5,10-Methylenetetrahydrofolate + Ammonia + CO2 + NADH + H+ (R01221, EC 1.4.1.27). Catalysed by glycine cleavage system P protein (glycine dehydrogenase) subunit 1: TEF_21390; glycine cleavage system P protein (glycine dehydrogenase) subunit 2: TEF_21385; dihydrolipoyl dehydrogenase: TEF_09665, TEF_19580; glycine cleavage system T protein (aminomethyltransferase): gcvT; glycine cleavage system H protein: TEF_21395.

Reaction sequence 5
Step 1: 3-Phospho-D-glycerate => 3-Phosphonooxypyruvate. 3-Phospho-D-glycerate + NAD+ <=> 3-Phosphonooxypyruvate + NADH + H+ (R01513, EC 1.1.1.95). Catalysed by D-3-phosphoglycerate dehydrogenase / 2-oxoglutarate reductase: TEF_01460, TEF_10340.
Step 2: 3-Phosphonooxypyruvate => O-Phospho-L-serine. O-Phospho-L-serine + 2-Oxoglutarate <=> 3-Phosphonooxypyruvate + L-Glutamate (R04173, EC 2.6.1.52). Catalysed by phosphoserine aminotransferase: TEF_01465.
Step 3: O-Phospho-L-serine => L-Serine. O-Phospho-L-serine + H2O <=> L-Serine + Orthophosphate (R00582, EC 3.1.3.3). Catalysed by phosphoserine phosphatase: TEF_01850.

Reaction sequence 6
Step 1: Propanoyl-CoA => (S)-Methylmalonyl-CoA. ATP + Propanoyl-CoA + HCO3- <=> ADP + Orthophosphate + (S)-Methylmalonyl-CoA (R01859, EC 6.4.1.3). Catalysed by propionyl-CoA carboxylase alpha subunit: TEF_05555; propionyl-CoA carboxylase beta subunit: TEF_21095.
Step 2: (S)-Methylmalonyl-CoA => (R)-Methylmalonyl-CoA. (R)-Methylmalonyl-CoA <=> (S)-Methylmalonyl-CoA (R02765, EC 5.1.99.1). Catalysed by methylmalonyl-CoA/ethylmalonyl-CoA epimerase: TEF_10610.
Step 3: (R)-Methylmalonyl-CoA <=> Succinyl-CoA (R00833, EC 5.4.99.2). Catalysed by methylmalonyl-CoA mutase: TEF_13160.

Reaction sequence 7
Step 1: L-Serine => O-Acetyl-L-serine. L-Serine + Acetyl-CoA <=> O-Acetyl-L-serine + CoA (R00586, EC 2.3.1.30). Catalysed by serine O-acetyltransferase: TEF_11570.
Step 2: O-Acetyl-L-serine + Hydrogen sulfide => L-Cysteine. O-Acetyl-L-serine + Hydrogen sulfide <=> L-Cysteine + Acetate (R00897, EC 2.5.1.47). Catalysed by cysteine synthase: TEF_20260, TEF_21660.

Reaction sequence 8
Step 1: Acetyl-CoA <=> Acetyl phosphate. Acetyl-CoA + Orthophosphate <=> CoA + Acetyl phosphate (R00230, EC 2.3.1.8). Catalysed by phosphate acetyltransferase: TEF_16485.
Step 2: Acetyl phosphate <=> Acetate. ATP + Acetate <=> ADP + Acetyl phosphate (R00315, EC 2.7.2.1). Catalysed by acetate kinase: TEF_02865, TEF_15835, TEF_16480.

Reaction sequence 9
Step 1: (S)-Malate <=> Pyruvate + CO2. (S)-Malate + NADP+ <=> Pyruvate + CO2 + NADPH + H+ (R00216, EC 1.1.1.40). Catalysed by malate dehydrogenase (oxaloacetate-decarboxylating)(NADP+): TEF_04495, TEF_07535.
Step 2: Pyruvate => Phosphoenolpyruvate. ATP + Pyruvate + Orthophosphate <=> AMP + Phosphoenolpyruvate + Diphosphate (R00206, EC 2.7.9.1). Catalysed by pyruvate, orthophosphate dikinase: TEF_03435.

Reaction sequence 10 (genes listed for only part of it)
Step 1: Acetyl-CoA <=> Acetoacetyl-CoA. 2 Acetyl-CoA <=> CoA + Acetoacetyl-CoA (R00238, EC 2.3.1.16, 2.3.1.9). Catalysed by acetyl-CoA C-acetyltransferase: TEF_01280, TEF_02180, TEF_02245, TEF_04130, TEF_05470, TEF_06685, TEF_07440, TEF_08495, TEF_13445, TEF_15875, TEF_18780.
Step 2: Acetoacetyl-CoA <=> (R)-3-Hydroxybutanoyl-CoA. (R)-3-Hydroxybutanoyl-CoA + NADP+ <=> Acetoacetyl-CoA + NADPH + H+ (R01977, EC 1.1.1.36). Catalysed by acetoacetyl-CoA reductase: TEF_07435, TEF_15880.
Step 3: (R)-3-Hydroxybutanoyl-CoA <=> Crotonoyl-CoA. (R)-3-Hydroxybutanoyl-CoA <=> Crotonoyl-CoA + H2O (R03027, EC 4.2.1.55). Catalysed by 3-hydroxybutyryl-CoA dehydratase: TEF_02600, TEF_02605, TEF_16395.
Step 4: Crotonoyl-CoA => (2S)-Ethylmalonyl-CoA. (2S)-Ethylmalonyl-CoA + NADP+ <=> Crotonoyl-CoA + CO2 + NADPH + H+ (R09291, EC 1.3.1.85). Catalysed by crotonyl-CoA carboxylase/reductase: TEF_03480.
Step 5: (2S)-Ethylmalonyl-CoA <=> (2R)-Ethylmalonyl-CoA (R09979, EC 5.1.99.1). Catalysed by methylmalonyl-CoA/ethylmalonyl-CoA epimerase: TEF_10610.
Step 6: (2R)-Ethylmalonyl-CoA <=> (2S)-Methylsuccinyl-CoA (R09292, EC 5.4.99.63). Catalysed by ethylmalonyl-CoA mutase: TEF_03475.
Step 7: (2S)-Methylsuccinyl-CoA => 2-Methylfumaryl-CoA. (2S)-Methylsuccinyl-CoA + Electron-transferring flavoprotein <=> 2-Methylfumaryl-CoA + Reduced electron-transferring flavoprotein (R09293, EC 1.3.8.12). Catalysed by (2S)-methylsuccinyl-CoA dehydrogenase: TEF_03545.
Step 8: 2-Methylfumaryl-CoA <=> L-erythro-3-Methylmalyl-CoA. L-erythro-3-Methylmalyl-CoA <=> 2-Methylfumaryl-CoA + H2O (R05076, EC 4.2.1.148). Catalysed by 2-methylfumaryl-CoA hydratase: TEF_04290.
Step 9: L-erythro-3-Methylmalyl-CoA <=> Propanoyl-CoA + Glyoxylate. Propanoyl-CoA + Glyoxylate <=> L-erythro-3-Methylmalyl-CoA (R00934, EC 4.1.3.24). Catalysed by malyl-CoA/(S)-citramalyl-CoA lyase: TEF_05695.
Step 10: Glyoxylate <=> L-Malyl-CoA. L-Malyl-CoA <=> Acetyl-CoA + Glyoxylate (R00473, EC 4.1.3.24). Catalysed by malyl-CoA/(S)-citramalyl-CoA lyase: TEF_05695.
Step 11: L-Malyl-CoA => (S)-Malate. Reaction R10612. No gene is listed for this step.
Step 12: From the product of step 9: Propanoyl-CoA => (S)-Methylmalonyl-CoA. Reaction R01859 (TEF_05555, TEF_21095), as in step 1 of reaction sequence 6.
Step 13: (S)-Methylmalonyl-CoA => (R)-Methylmalonyl-CoA. Reaction R02765 (TEF_10610), as in step 2 of reaction sequence 6.
Step 14: (R)-Methylmalonyl-CoA => Succinyl-CoA. Reaction R00833 (TEF_13160), as in step 3 of reaction sequence 6.

Reaction sequence 11 (genes listed for only part of it)
Step 1: CO2 + D-Ribulose 1,5-bisphosphate => 3-Phospho-D-glycerate. Reaction R00024. No gene is listed for this step.
Step 2: 3-Phospho-D-glycerate <=> 3-Phospho-D-glyceroyl phosphate. Reaction R01512 (pgk), as in step 3 of reaction sequence 2.
Step 3: 3-Phospho-D-glyceroyl phosphate <=> D-Glyceraldehyde 3-phosphate. Reaction R01061 (TEF_05670, TEF_02830), as in step 2 of reaction sequence 2. Alternatively: Reaction R01063 (TEF_02830), as in step 2 of reaction sequence 2.
Step 4: D-Glyceraldehyde 3-phosphate <=> Glycerone phosphate. Reaction R01015 (TEF_11275), as in step 1 of reaction sequence 2.
Step 5: D-Glyceraldehyde 3-phosphate + Glycerone phosphate <=> D-Fructose 1,6-bisphosphate. D-Fructose 1,6-bisphosphate <=> Glycerone phosphate + D-Glyceraldehyde 3-phosphate (R01068, EC 4.1.2.13). Catalysed by fructose-bisphosphate aldolase, class I: TEF_05660.
Step 6: D-Fructose 1,6-bisphosphate => D-Fructose 6-phosphate. D-Fructose 1,6-bisphosphate + H2O <=> D-Fructose 6-phosphate + Orthophosphate (R00762, EC 3.1.3.11). Catalysed by fructose-1,6-bisphosphatase II / sedoheptulose-1,7-bisphosphatase: TEF_12355.
Step 7: D-Fructose 6-phosphate + D-Glyceraldehyde 3-phosphate <=> D-Erythrose 4-phosphate + D-Xylulose 5-phosphate. Reaction R01067 (TEF_05675), as in step 1 of reaction sequence 3.
Step 8: D-Erythrose 4-phosphate + Glycerone phosphate => Sedoheptulose 1,7-bisphosphate. Sedoheptulose 1,7-bisphosphate <=> Glycerone phosphate + D-Erythrose 4-phosphate (R01829, EC 4.1.2.13). Catalysed by fructose-bisphosphate aldolase, class I: TEF_05660.
Step 9: From the product of step 7: D-Erythrose 4-phosphate + D-Fructose 6-phosphate <=> Sedoheptulose 7-phosphate + D-Glyceraldehyde 3-phosphate. Reaction R08575 (TEF_21265), as in step 2 of reaction sequence 3.
Step 10: From the product of step 8: Sedoheptulose 1,7-bisphosphate => Sedoheptulose 7-phosphate. Sedoheptulose 1,7-bisphosphate + H2O <=> Sedoheptulose 7-phosphate + Orthophosphate (R01845, EC 3.1.3.11, 3.1.3.37). Catalysed by fructose-1,6-bisphosphatase II / sedoheptulose-1,7-bisphosphatase: TEF_12355.
Step 11: Sedoheptulose 7-phosphate + D-Glyceraldehyde 3-phosphate <=> D-Ribose 5-phosphate + D-Xylulose 5-phosphate. Reaction R01641 (TEF_05675), as in step 3 of reaction sequence 3.
Step 12: D-Ribose 5-phosphate <=> D-Ribulose 5-phosphate. Reaction R01056 (TEF_07735), as in step 5 of reaction sequence 3.
Step 13: From the product of step 11: D-Xylulose 5-phosphate <=> D-Ribulose 5-phosphate. Reaction R01529 (TEF_07075), as in step 4 of reaction sequence 3.
Step 14: D-Ribulose 5-phosphate => D-Ribulose 1,5-bisphosphate. Reaction R01523. No gene is listed for this step.

Reaction sequence 12 (genes listed for only part of it)
Step 1: Acetyl-CoA => Malonyl-CoA. ATP + Acetyl-CoA + HCO3- <=> ADP + Orthophosphate + Malonyl-CoA (R00742, EC 6.4.1.2). Catalysed by acetyl-CoA carboxylase, biotin carboxylase subunit: TEF_12385; acetyl-CoA carboxylase carboxyl transferase subunit alpha: TEF_21355; acetyl-CoA carboxylase carboxyl transferase subunit beta: TEF_05175; acetyl-CoA carboxylase biotin carboxyl carrier protein: TEF_12390, TEF_18495, TEF_20695.
Step 2: Malonyl-CoA => 3-Oxopropanoate. Reaction R00740. No gene is listed for this step.
Step 3: 3-Oxopropanoate => 3-Hydroxypropanoate. Reaction R09289. No gene is listed for this step.
Step 4: 3-Hydroxypropanoate => 3-Hydroxypropionyl-CoA. Reaction R09286. No gene is listed for this step.
Step 5: 3-Hydroxypropionyl-CoA => Propenoyl-CoA. 3-Hydroxypropionyl-CoA <=> Propenoyl-CoA + H2O (R03045, EC 4.2.1.17). Catalysed by 3-hydroxyacyl-CoA dehydrogenase / enoyl-CoA hydratase / 3-hydroxybutyryl-CoA epimerase: TEF_13440.
Step 6: Propenoyl-CoA => Propanoyl-CoA. Reaction R00919. No gene is listed for this step.
Step 7: Propanoyl-CoA => (S)-Methylmalonyl-CoA. Reaction R01859 (TEF_05555, TEF_21095), as in step 1 of reaction sequence 6.
Step 8: (S)-Methylmalonyl-CoA => (R)-Methylmalonyl-CoA. Reaction R02765 (TEF_10610), as in step 2 of reaction sequence 6.
Step 9: (R)-Methylmalonyl-CoA => Succinyl-CoA. Reaction R00833 (TEF_13160), as in step 3 of reaction sequence 6.
Step 10: Succinyl-CoA <=> Succinate. Reaction R00406. No gene is listed for this step.
Step 11: Succinate <=> Fumarate. Reaction R02164 (TEF_20230, TEF_20225, TEF_20240, TEF_20235), as in step 8 of reaction sequence 1.
Step 12: Fumarate <=> (S)-Malate. Reaction R01082 (TEF_07455, TEF_12945), as in step 9 of reaction sequence 1.
Step 13: (S)-Malate <=> L-Malyl-CoA. Reaction R00406. No gene is listed for this step.
Step 14: L-Malyl-CoA <=> Acetyl-CoA + Glyoxylate. Reaction R00473 (TEF_05695), as in step 10 of reaction sequence 10.
Step 15: From the product of step 6: Propanoyl-CoA <=> L-erythro-3-Methylmalyl-CoA. Reaction R00934 (TEF_05695), as in step 9 of reaction sequence 10.
Step 16: L-erythro-3-Methylmalyl-CoA <=> 2-Methylfumaryl-CoA. Reaction R05076 (TEF_04290), as in step 8 of reaction sequence 10.
Step 17: 2-Methylfumaryl-CoA => 3-Methylfumaryl-CoA. Reaction R09283. No gene is listed for this step.
Step 18: 3-Methylfumaryl-CoA => (3S)-Citramalyl-CoA. Reaction R09282. No gene is listed for this step.
Step 19: (3S)-Citramalyl-CoA <=> Acetyl-CoA + Pyruvate (R00237, EC 4.1.3.25). Catalysed by malyl-CoA/(S)-citramalyl-CoA lyase: TEF_05695.

Reaction sequence 13 (genes listed for only part of it)
Step 1: Acetyl-CoA <=> Pyruvate. 2 Reduced ferredoxin + Acetyl-CoA + CO2 + 2 H+ <=> 2 Oxidized ferredoxin + Pyruvate + CoA (R01196, EC 1.2.7.11). Catalysed by 2-oxoglutarate/2-oxoacid ferredoxin oxidoreductase subunit alpha: TEF_16165; 2-oxoglutarate/2-oxoacid ferredoxin oxidoreductase subunit beta: TEF_16160.
Step 2: Pyruvate => Phosphoenolpyruvate. Reaction R00206 (TEF_03435), as in step 2 of reaction sequence 9.
Step 3: Phosphoenolpyruvate => Oxaloacetate. Reaction R00345. No gene is listed for this step.
- Alternative to steps 2-3: Pyruvate => Oxaloacetate. ATP + Pyruvate + HCO3- <=> ADP + Orthophosphate + Oxaloacetate (R00344, EC 6.4.1.1). Catalysed by pyruvate carboxylase: TEF_05140.
Step 4: Oxaloacetate <=> (S)-Malate. Reaction R00342 (TEF_19555), as in step 10 of reaction sequence 1.
Step 5: (S)-Malate <=> Fumarate. Reaction R01082 (TEF_07455, TEF_12945), as in step 9 of reaction sequence 1.
Step 6: Fumarate <=> Succinate. Reaction R02164 (TEF_20230, TEF_20225, TEF_20240, TEF_20235), as in step 8 of reaction sequence 1.
Step 7: Succinate <=> Succinyl-CoA. Reaction R00405 (TEF_19565, TEF_19560), as in step 7 of reaction sequence 1.
Step 8: Succinyl-CoA <=> 2-Oxoglutarate. Reaction R01197 (TEF_16165, TEF_16160), as in the alternative to steps 4-5 of reaction sequence 1.
Step 9: 2-Oxoglutarate <=> Isocitrate. Reaction R00267 (TEF_03485), as in step 3 of reaction sequence 1.
Step 10: Isocitrate => cis-Aconitate. Reaction R01900 (TEF_08935, TEF_13430), as in step 2 of reaction sequence 1.
Step 11: cis-Aconitate => Citrate. Reaction R01325 (TEF_08935, TEF_13430), as in step 2 of reaction sequence 1.
Step 12: Citrate => (3S)-Citryl-CoA. Reaction R01322. No gene is listed for this step.
Step 13: (3S)-Citryl-CoA => Oxaloacetate + Acetyl-CoA. Reaction R00354. No gene is listed for this step.

Reaction sequence 14 (genes listed for only part of it)
Step 1: Glycine => L-Serine. 5,10-Methylenetetrahydrofolate + Glycine + H2O <=> Tetrahydrofolate + L-Serine (R00945, EC 2.1.2.1). Catalysed by glycine hydroxymethyltransferase: glyA (TEF_07740).
Step 2: L-Serine => Hydroxypyruvate. L-Serine + Glyoxylate <=> Hydroxypyruvate + Glycine (R00588, EC 2.6.1.45). Catalysed by alanine-glyoxylate transaminase / serine-glyoxylate transaminase / serine-pyruvate transaminase: TEF_05510.
Step 3: Hydroxypyruvate => D-Glycerate. Reaction R01388. No gene is listed for this step.
Step 4: D-Glycerate => 2-Phospho-D-glycerate. D-Glycerate + ATP <=> 2-Phospho-D-glycerate + ADP (R08572, EC 2.7.1.165). Catalysed by glycerate 2-kinase: TEF_18155.
Step 5: 2-Phospho-D-glycerate <=> Phosphoenolpyruvate. Reaction R00658 (TEF_11295), as in step 5 of reaction sequence 2.
Step 6: Phosphoenolpyruvate => Oxaloacetate. Reaction R00345. No gene is listed for this step.
Step 7: Oxaloacetate <=> (S)-Malate. Reaction R00342 (TEF_19555), as in step 10 of reaction sequence 1.
Step 8: (S)-Malate => L-Malyl-CoA. Reaction R01256. No gene is listed for this step.
Step 9: L-Malyl-CoA <=> Glyoxylate. Reaction R00473 (TEF_05695), as in step 10 of reaction sequence 10.
Step 10: Glyoxylate => Glycine. Reaction R00588 (TEF_05510), as in step 2 of reaction sequence 14.

Further reactions
- 4-Hydroxybutyryl-CoA <=> Crotonoyl-CoA. 4-Hydroxybutyryl-CoA <=> Crotonoyl-CoA + H2O (R10782, EC 4.2.1.120). Catalysed by 4-hydroxybutyryl-CoA dehydratase / vinylacetyl-CoA-Delta-isomerase: TEF_19955.
- Crotonoyl-CoA <=> (S)-3-Hydroxybutanoyl-CoA. (S)-3-Hydroxybutanoyl-CoA <=> Crotonoyl-CoA + H2O (R03026, EC 4.2.1.150, 4.2.1.17). Catalysed by short-chain-enoyl-CoA hydratase: TEF_05165, TEF_11245, TEF_13930, TEF_16745, TEF_18040, TEF_18145, TEF_19190, TEF_20760; 3-hydroxyacyl-CoA dehydrogenase / enoyl-CoA hydratase / 3-hydroxybutyryl-CoA epimerase: TEF_13440.
- (S)-3-Hydroxybutanoyl-CoA <=> Acetoacetyl-CoA. (S)-3-Hydroxybutanoyl-CoA + NAD+ <=> Acetoacetyl-CoA + NADH + H+ (R01975, EC 1.1.1.35). Catalysed by 3-hydroxyacyl-CoA dehydrogenase / enoyl-CoA hydratase / 3-hydroxybutyryl-CoA epimerase: TEF_13440; 3-hydroxyacyl-CoA dehydrogenase: TEF_00980, TEF_07130, TEF_20665.
- alpha-D-Glucose 6-phosphate <=> D-Fructose 6-phosphate (R13199, EC 5.3.1.9). Catalysed by glucose-6-phosphate isomerase: TEF_13685.
- Hydrogen peroxide => Oxygen. 2 Hydrogen peroxide <=> Oxygen + 2 H2O (R00009, EC 1.11.1.6). Catalysed by catalase: TEF_09935.
- Glyoxylate + L-Glutamate => 2-Oxoglutarate + Glycine. Glycine + 2-Oxoglutarate <=> Glyoxylate + L-Glutamate (R00372, EC 2.6.1.44). Catalysed by alanine-glyoxylate transaminase / serine-glyoxylate transaminase / serine-pyruvate transaminase: TEF_05510.
- Glyoxylate => Glycine. L-Alanine + Glyoxylate <=> Pyruvate + Glycine (R00369, EC 2.6.1.44). Catalysed by alanine-glyoxylate transaminase / serine-glyoxylate transaminase / serine-pyruvate transaminase: TEF_05510.
- Acetate => Acetyl-CoA. ATP + Acetate + CoA <=> AMP + Diphosphate + Acetyl-CoA (R00235, EC 6.2.1.1). Catalysed by acetyl-CoA synthetase: TEF_01320, TEF_01590, TEF_09515.
- Formate + Tetrahydrofolate => 10-Formyltetrahydrofolate. Tetrahydrofolate + Formate + ATP <=> ADP + Orthophosphate + 10-Formyltetrahydrofolate (R00943, EC 6.3.4.3). Catalysed by formate--tetrahydrofolate ligase: TEF_17830.
- 10-Formyltetrahydrofolate => 5,10-Methenyltetrahydrofolate. 5,10-Methenyltetrahydrofolate + H2O <=> 10-Formyltetrahydrofolate + H+ (R01655, EC 3.5.4.9). Catalysed by methylenetetrahydrofolate dehydrogenase (NADP+) / methenyltetrahydrofolate cyclohydrolase: TEF_10810.
- 5,10-Methenyltetrahydrofolate => 5,10-Methylenetetrahydrofolate. 5,10-Methylenetetrahydrofolate + NADP+ <=> 5,10-Methenyltetrahydrofolate + NADPH (R01220, EC 1.5.1.5). Catalysed by methylenetetrahydrofolate dehydrogenase (NADP+) / methenyltetrahydrofolate cyclohydrolase: TEF_10810.
- 5,10-Methylenetetrahydrofolate => 5-Methyltetrahydrofolate. 5-Methyltetrahydrofolate + NAD+ <=> 5,10-Methylenetetrahydrofolate + NADH + H+ (R07168, EC 1.5.1.54). Catalysed by methylenetetrahydrofolate reductase (NADH): TEF_13865, TEF_20170.
- 3-Oxopropanoate => Acetyl-CoA. 3-Oxopropanoate + CoA + NAD+ <=> Acetyl-CoA + CO2 + NADH + H+ (R00705, EC 1.2.1.18, 1.2.1.27). Catalysed by malonate-semialdehyde dehydrogenase (acetylating) / methylmalonate-semialdehyde dehydrogenase: TEF_20465.
- 3-Oxopropanoate => Acetyl-CoA. 3-Oxopropanoate + CoA + NADP+ <=> Acetyl-CoA + CO2 + NADPH + H+ (R00706, EC 1.2.1.18). Catalysed by malonate-semialdehyde dehydrogenase (acetylating) / methylmalonate-semialdehyde dehydrogenase: TEF_20465.
- Trimethylamine => 2-(Methylthio)ethanesulfonate. Trimethylamine + Coenzyme M <=> 2-(Methylthio)ethanesulfonate + Dimethylamine (R09124, EC 2.1.1.250). Catalysed by trimethylamine---corrinoid protein Co-methyltransferase: TEF_07380, TEF_20150.
- Oxaloacetate => Phosphoenolpyruvate. ATP + Oxaloacetate <=> ADP + Phosphoenolpyruvate + CO2 (R00341, EC 4.1.1.49). Catalysed by phosphoenolpyruvate carboxykinase (ATP): TEF_04300.
- D-Ribose 5-phosphate <=> 5-Phospho-alpha-D-ribose 1-diphosphate. ATP + D-Ribose 5-phosphate <=> AMP + 5-Phospho-alpha-D-ribose 1-diphosphate (R01049, EC 2.7.6.1). Catalysed by ribose-phosphate pyrophosphokinase: TEF_02875, TEF_06830.
- (Z)-But-2-ene-1,2,3-tricarboxylate <=> (2S,3R)-3-Hydroxybutane-1,2,3-tricarboxylate. (2S,3R)-3-Hydroxybutane-1,2,3-tricarboxylate <=> (Z)-But-2-ene-1,2,3-tricarboxylate + H2O (R04425, EC 4.2.1.99). Catalysed by aconitate hydratase A / 2-methylisocitrate dehydratase: TEF_08935.
- Pyruvate => Acetyl-CoA. Pyruvate + CoA + NAD+ <=> Acetyl-CoA + CO2 + NADH + H+ (R00209, EC 1.2.1.104). Catalysed by pyruvate dehydrogenase E1 component subunit alpha: TEF_09650, TEF_13455; pyruvate dehydrogenase E1 component subunit beta: TEF_09655, TEF_13460; pyruvate dehydrogenase E1 component: TEF_09080; dihydrolipoyl dehydrogenase: TEF_09665, TEF_19580; pyruvate dehydrogenase E2 component (dihydrolipoyllysine-residue acetyltransferase): TEF_09660, TEF_13465.
- Succinate semialdehyde <=> 4-Hydroxybutanoic acid. 4-Hydroxybutanoic acid + NAD+ <=> Succinate semialdehyde + NADH + H+ (R01644, EC 1.1.1.61). Catalysed by 4-hydroxybutyrate dehydrogenase: TEF_19965; 4-hydroxybutyrate dehydrogenase / sulfolactaldehyde 3-reductase: TEF_16385.
- (S)-3-Hydroxybutanoyl-CoA <=> Acetoacetyl-CoA. (S)-3-Hydroxybutanoyl-CoA + NADP+ <=> Acetoacetyl-CoA + NADPH + H+ (R01976, EC 1.1.1.157). Catalysed by 3-hydroxybutyryl-CoA dehydrogenase: TEF_17435.
- 2-Oxoglutarate => Succinyl-CoA. 2-Oxoglutarate + CoA + NAD+ <=> Succinyl-CoA + CO2 + NADH + H+ (R08549, EC 1.2.1.105). Catalysed by 2-oxoglutarate dehydrogenase E1 component: TEF_19570; dihydrolipoyl dehydrogenase: TEF_09665, TEF_19580; 2-oxoglutarate dehydrogenase E2 component (dihydrolipoamide succinyltransferase): TEF_19575.
- alpha-D-Glucose 6-phosphate <=> beta-D-Fructose 6-phosphate (R02740, EC 5.3.1.9). Catalysed by glucose-6-phosphate isomerase: TEF_13685.
- L-Serine => Ammonia + Pyruvate. L-Serine <=> Pyruvate + Ammonia (R00220, EC 4.3.1.17, 4.3.1.19). Catalysed by L-serine dehydratase: TEF_17800; threonine dehydratase: TEF_00865, eutB (TEF_15095), TEF_16140.
- Formate => CO2. Formate + NAD+ <=> H+ + CO2 + NADH (R00519, EC 1.17.1.9). Catalysed by formate dehydrogenase major subunit: TEF_17835; formate dehydrogenase beta subunit: TEF_17845.
- Formaldehyde => Formate. S-(Hydroxymethyl)glutathione + NAD+ <=> S-Formylglutathione + NADH + H+ (R06983, EC 1.1.1.284). Catalysed by S-(hydroxymethyl)glutathione dehydrogenase / alcohol dehydrogenase: TEF_01790, TEF_06635.
- D-Glucono-1,5-lactone => D-Gluconic acid. D-Glucono-1,5-lactone + H2O <=> D-Gluconic acid (R01519, EC 3.1.1.17). Catalysed by gluconolactonase: TEF_17940, TEF_18810.

Name of this pathway: Carbon metabolism - Rhizobiales bacterium NRL2
KEGG pathway rbm01200
Class: Pathway map

Modules complete in this genome
- Serine biosynthesis, glycerate-3P => serine (M00020)
- Cysteine biosynthesis, serine => cysteine (M00021)
- Citrate cycle, first carbon oxidation, oxaloacetate => 2-oxoglutarate (M00010)
- Citrate cycle, second carbon oxidation, 2-oxoglutarate => oxaloacetate (M00011)
- Glycolysis, core module involving three-carbon compounds (M00002)
- PRPP biosynthesis, ribose-5P => PRPP (M00005)
- Pentose phosphate pathway, non-oxidative phase, fructose-6P => ribose-5P (M00007)
- Citrate cycle (TCA cycle, Krebs cycle) (M00009)
- Propanoyl-CoA metabolism, propanoyl-CoA => succinyl-CoA (M00741)
- Glycine cleavage system (M00621)
- Phosphate acetyltransferase-acetate kinase pathway, acetyl-CoA => acetate (M00579)
- Pyruvate oxidation, pyruvate => acetyl-CoA (M00307)
- CAM (Crassulacean acid metabolism), light (M00169)
